Cardiolipin Biosynthesis CL(16:0/a-17:0/i-18:0/i-24:0) (SMP0208466)

Organism: Homo sapiens
Category: Metabolite Pathway / Metabolic

Description:
Cardiolipin (CL) is an important component of the inner mitochondrial membrane where it constitutes about 20% of the total lipid composition. It is essential for the optimal function of numerous enzymes that are involved in mitochondrial energy metabolism (Wikipedia). Cardiolipin biosynthesis occurs mainly in the mitochondria, but there also exists an alternative synthesis route for CDP-diacylglycerol that takes place in the endoplasmic reticulum. This second route may supplement this pathway. All membrane-localized enzymes are coloured dark green in the image. First, dihydroxyacetone phosphate (or glycerone phosphate) from glycolysis is used by the cytosolic enzyme glycerol-3-phosphate dehydrogenase [NAD(+)] to synthesize sn-glycerol 3-phosphate. Second, the mitochondrial outer membrane enzyme glycerol-3-phosphate acyltransferase esterifies an acyl-group to the sn-1 position of sn-glycerol 3-phosphate to form 1-acyl-sn-glycerol 3-phosphate (lysophosphatidic acid or LPA). Third, the enzyme 1-acyl-sn-glycerol-3-phosphate acyltransferase converts LPA into phosphatidic acid (PA or 1,2-diacyl-sn-glycerol 3-phosphate) by esterifying an acyl-group to the sn-2 position of the glycerol backbone. PA is then transferred to the inner mitochondrial membrane to continue cardiolipin synthesis. Fourth, magnesium-dependent phosphatidate cytidylyltransferase catalyzes the conversion of PA into CDP-diacylglycerol. Fifth, CDP-diacylglycerol--glycerol-3-phosphate 3-phosphatidyltransferase synthesizes phosphatidylglycerophosphate (PGP). Sixth, phosphatidylglycerophosphatase and protein-tyrosine phosphatase dephosphorylates PGP to form phosphatidylglycerol (PG). Last, cardiolipin synthase catalyzes the synthesis of cardiolipin by transferring a phosphatidyl group from a second CDP-diacylglycerol to PG. It requires a divalent metal cation cofactor.

Reactions among these elements:
1. Dihydroxyacetone phosphate + NADH => Glycerol 3-phosphate + NAD; catalysed by Glycerol-3-phosphate dehydrogenase [NAD(+)], cytoplasmic (GPD1)

Proteins:
Glycerol-3-phosphate dehydrogenase [NAD(+)], cytoplasmic (GPD1, P21695); 1-Acyl-sn-glycerol-3-phosphate acyltransferase epsilon (AGPAT5, Q9NUQ2); Phosphatidate cytidylyltransferase 2 (CDS2, O95674); CDP-diacylglycerol--glycerol-3-phosphate 3-phosphatidyltransferase, mitochondrial (PGS1, Q32NB8); Phosphatidylglycerophosphatase and protein-tyrosine phosphatase 1 (PTPMT1, Q8WUK0); Cardiolipin synthase (CRLS1, Q9UJA2); Glycerol-3-phosphate acyltransferase

Genes in the diagram:
GPAM

Metabolites:
Anteisoheptadecanoyl-CoA; CDP-DG(i-18:0/i-24:0); Coenzyme A; Cytidine monophosphate; Cytidine triphosphate; Dihydroxyacetone phosphate; Glycerol 3-phosphate; Hydrogen Ion; LysoPA(16:0/0:0); NAD; NADH; PG(16:0/16:0); Phosphate; Pyrophosphate; Water

References:
PMID 16678169, PMID 21173190, PMID 22409430, PMID 18238778, PMID 16460752, PMID 24549054, PMID 7772607, PMID 14702039, PMID 17974005